One subsystem of AGORA2 Escherichia coli MP021017 2, a genome-scale metabolic model of Escherichia coli MP021017 2, version 2.01: 9 reactions and 8 genes.

reaction | equation | compartment | EC | gene rule | PMID
1-Phosphatidyl-1D-Myo-Inositol-3, 4-Bisphosphate 4-Phosphohydrolase | H2O + 1-phosphatidyl-1D-myo-inositol 3,4-bisphosphate(5-) -> 1-phosphatidyl-1D-myo-inositol 3-phosphate(3-) + phosphate | cytosol | 3.1.3.66 | ECMP0210172_RS24900 | -
Inositol-1, 4, 5-Trisphosphate 3-Kinase | ATP + 1D-myo-inositol 1,4,5-trisphosphate(6-) -> ADP + H+ + 1D-myo-inositol 1,3,4,5-tetrakisphosphate(8-) | cytosol | - | WP_001408861.1 or ECMP0210172_RS05930 | -
Myo-Inositol 1-Phosphatase | H2O + 1D-myo-inositol 1-phosphate(2-) -> myo-inositol + phosphate | cytosol | 3.1.3.25 | ECMP0210172_RS15280 | -
Inositol-3, 4-Bisphosphate 4-Phosphatase | H2O + 1D-myo-Inositol 3,4-bisphosphate -> 1D-myo-inositol 3-phosphate(2-) + phosphate | cytosol | 3.1.3.66 | ECMP0210172_RS24900 | -
Myo-Inositol 3-Phosphatase | H2O + 1D-myo-inositol 3-phosphate(2-) -> myo-inositol + phosphate | cytosol | 3.1.3.25 | ECMP0210172_RS15280 | -
Myo-Inositol 4-Phosphatase | H2O + 1D-myo-inositol 4-phosphate(2-) -> myo-inositol + phosphate | cytosol | 3.1.3.25 | ECMP0210172_RS15280 | -
myo-Inositol-hexakisphosphate 6-phosphohydrolase | H2O + myo-inositol hexakisphosphate(12-) <-> myo-inositol 1,3,4,5,6-pentakisphosphate(10-) + phosphate | cytosol | - | ECMP0210172_RS01385 or WP_001132955.1 | -
Phosphatidylinositol-3,4,5-trisphosphate 3-phosphohydrolase | H2O + 1-phosphatidyl-1D-myo-inositol 3,4,5-trisphosphate(7-) <-> phosphatidylinositol 4,5-bisphosphate + phosphate | cytosol | - | WP_000491496.1 | -
ATP:1-phosphatidyl-1D-myo-inositol-4-phosphate 5-phosphotransferase | ATP + 1-phosphatidyl-1D-myo-inositol 4-phosphate(3-) <-> ADP + H+ + phosphatidylinositol 4,5-bisphosphate | cytosol | - | WP_000818618.1 | -

Genes: ECMP0210172_RS24900, WP_001408861.1, ECMP0210172_RS05930, ECMP0210172_RS15280, ECMP0210172_RS01385, WP_001132955.1, WP_000491496.1, WP_000818618.1

Subsystem: Inositol phosphate metabolism